Leptolyngbya_sp.O-77 (paromita98/RECONSTRUCTION-OF-GENOME-SCALE-METABOLIC-MODEL): allantoin degradation to ureidoglycolate I (urea producing)
Organism: an organism or community that the file does not name
3 reactions and 1 gene.

1. Allantoin amidohydrolase, EC 3.5.2.5
   H2O + Allantoin -> Allantoate  (cytosol)
   Genes: NZ_AP017367_1_5195783_5197156

2. Allantoin amidohydrolase, EC 3.5.2.5
   H2O + (R)-Allantoin -> Allantoate  (cytosol)
   Genes: NZ_AP017367_1_5195783_5197156

3. (S)(+)-Allantoin amidohydrolase, EC 3.5.2.5
   H2O + (S)-(+)-allantoin -> Allantoate  (cytosol)
   Genes: NZ_AP017367_1_5195783_5197156